One subsystem of Generated from BioCyc Pathway/Genome Database (SystemsBioinformatics/pub-data), a genome-scale metabolic model of Lactiplantibacillus plantarum WCFS1: 3 reactions and 3 genes.
The model file names no subsystems; reactions are grouped by the subsystem or pathway that their identifiers have in BiGG, VMH, KEGG or MetaCyc, so a group may be only a fragment of its pathway.

- IMP + GTP + L-aspartate -> adenylo-succinate + GDP + phosphate + 2 H+ in the CCO-CYTOSOL. IMP:L-aspartate ligase (GDP-forming) (EC 6.3.4.4), encoded by lp_3270. BIOCYC: ADENYLOSUCCINATE-SYNTHASE-RXN
- adenylo-succinate -> fumarate + AMP in the CCO-CYTOSOL. N6-(1,2-Dicarboxyethyl)AMP AMP-lyase (EC 4.3.2.2), encoded by lp_3269. BIOCYC: AMPSYN-RXN
- AMP + ATP <-> 2 ADP in the CCO-CYTOSOL. ATP:AMP phosphotransferase (EC 2.7.4.3), encoded by lp_1058. BIOCYC: ADENYL-KIN-RXN

Subsystem: PWY-7219, PWY-7229, PWY-6126